One subsystem of SRR9220104.asm1 (Gibbons-Lab/2021_microbiome_course_data), a genome-scale metabolic model of an organism or community that the file does not name: 410 reactions and 335 genes (part 1 of 3).
The model file names no subsystems; reactions are grouped by the subsystem or pathway that their identifiers have in BiGG, VMH, KEGG or MetaCyc, so a group may be only a fragment of its pathway.

1. 1,2 diacylglycerol transport via flipping (periplasm to cytoplasm, n-C14:0)
   1,2-Diacyl-sn-glycerol (ditetradecanoyl, n-C14:0) [periplasm] -> 1,2-Diacyl-sn-glycerol (ditetradecanoyl, n-C14:0) [cytosol]
   MetaNetX MNXR94676

2. 1,2 diacylglycerol transport via flipping (periplasm to cytoplasm, n-C16:0)
   1,2-Diacyl-sn-glycerol (dihexadecanoyl, n-C16:0) [periplasm] -> 1,2-Diacyl-sn-glycerol (dihexadecanoyl, n-C16:0) [cytosol]
   MetaNetX MNXR94678

3. 1,2 diacylglycerol transport via flipping (periplasm to cytoplasm, n-C18:0)
   1,2-Diacyl-sn-glycerol (dioctadecanoyl, n-C18:0) [periplasm] -> 1,2-Diacyl-sn-glycerol (dioctadecanoyl, n-C18:0) [cytosol]
   MetaNetX MNXR94680

4. 1,2 diacylglycerol transport via flipping (periplasm to cytoplasm, n-C18:1)
   1,2-Diacyl-sn-glycerol (dioctadec-11-enoyl, n-C18:1) [periplasm] -> 1,2-Diacyl-sn-glycerol (dioctadec-11-enoyl, n-C18:1) [cytosol]
   MetaNetX MNXR94681

5. (R)-Propane-1,2-diol facilitated transport (periplasm)
   (R)-Propane-1,2-diol [periplasm] <-> (R)-Propane-1,2-diol [cytosol]
   Genes: k141_710_77
   MetaNetX MNXR94683

6. (S)-Propane-1,2-diol facilitated transport (periplasm)
   (S)-Propane-1,2-diol [periplasm] <-> (S)-Propane-1,2-diol [cytosol]
   Genes: k141_710_77
   MetaNetX MNXR94684

7. 1,4-alpha-D-glucan transport via ABC system (periplasm)
   1,4-alpha-D-glucan [periplasm] + ATP [cytosol] + H2O [cytosol] -> 1,4-alpha-D-glucan [cytosol] + ADP [cytosol] + H+ [cytosol] + Phosphate [cytosol]
   Genes: k141_751_269 and k141_751_271 and k141_751_272 and k141_751_273
   MetaNetX MNXR94693

8. 2,3-diaminopropionate transport in via proton symport
   2,3-diaminopropionate [periplasm] + H+ [periplasm] -> 2,3-diaminopropionate [cytosol] + H+ [cytosol]
   MetaNetX MNXR94727

9. 2 5 diketo D gluconate transport via proton symport  reversible  periplasm
   2,5-diketo-D-gluconate [periplasm] + H+ [periplasm] -> 2,5-diketo-D-gluconate [cytosol] + H+ [cytosol]

10. 2-Acyl-sn-glycero-3-phosphatidate (n-C12:0) transporter via facilitated diffusion (periplasm)
   2-dodecanoyl-sn-glycerol 3-phosphate [periplasm] -> 2-dodecanoyl-sn-glycerol 3-phosphate [cytosol]
   Genes: k141_536_74
   MetaNetX MNXR94743

11. 2-Acyl-sn-glycero-3-phosphatidate (n-C14:1) transporter via facilitated diffusion (periplasm)
   2-tetradec-7-enoyl-sn-glycerol 3-phosphate [periplasm] -> 2-tetradec-7-enoyl-sn-glycerol 3-phosphate [cytosol]
   Genes: k141_536_74
   MetaNetX MNXR94745

12. 2-Acyl-sn-glycero-3-phosphatidate (n-C16:1) transporter via facilitated diffusion (periplasm)
   2-hexadec-9-enoyl-sn-glycerol 3-phosphate [periplasm] -> 2-hexadec-9-enoyl-sn-glycerol 3-phosphate [cytosol]
   Genes: k141_536_74
   MetaNetX MNXR94747

13. 2-Acyl-sn-glycero-3-phosphoethanolamine (n-C12:0) transporter via facilitated diffusion (periplasm)
   2-Acyl-sn-glycero-3-phosphoethanolamine (n-C12:0) [periplasm] -> 2-Acyl-sn-glycero-3-phosphoethanolamine (n-C12:0) [cytosol]
   Genes: k141_536_74
   MetaNetX MNXR94750

14. 2-Acyl-sn-glycero-3-phosphoethanolamine (n-C14:0) transporter via facilitated diffusion (periplasm)
   2-Acyl-sn-glycero-3-phosphoethanolamine (n-C14:0) [periplasm] -> 2-Acyl-sn-glycero-3-phosphoethanolamine (n-C14:0) [cytosol]
   Genes: k141_536_74
   MetaNetX MNXR94751

15. 2-Acyl-sn-glycero-3-phosphoethanolamine (n-C14:1) transporter via facilitated diffusion (periplasm)
   2-Acyl-sn-glycero-3-phosphoethanolamine (n-C14:1) [periplasm] -> 2-Acyl-sn-glycero-3-phosphoethanolamine (n-C14:1) [cytosol]
   Genes: k141_536_74
   MetaNetX MNXR94752

16. 2-Acyl-sn-glycero-3-phosphoethanolamine (n-C16:0) transporter via facilitated diffusion (periplasm)
   2-Acyl-sn-glycero-3-phosphoethanolamine (n-C16:0) [periplasm] -> 2-Acyl-sn-glycero-3-phosphoethanolamine (n-C16:0) [cytosol]
   Genes: k141_536_74
   MetaNetX MNXR94753

17. 2-Acyl-sn-glycero-3-phosphoethanolamine (n-C16:1) transporter via facilitated diffusion (periplasm)
   2-Acyl-sn-glycero-3-phosphoethanolamine (n-C16:1) [periplasm] -> 2-Acyl-sn-glycero-3-phosphoethanolamine (n-C16:1) [cytosol]
   Genes: k141_536_74
   MetaNetX MNXR94754

18. 2-Acyl-sn-glycero-3-phosphoethanolamine (n-C18:0) transporter via facilitated diffusion (periplasm)
   2-Acyl-sn-glycero-3-phosphoethanolamine (n-C18:0) [periplasm] -> 2-Acyl-sn-glycero-3-phosphoethanolamine (n-C18:0) [cytosol]
   Genes: k141_536_74
   MetaNetX MNXR94755

19. 2-Acyl-sn-glycero-3-phosphoethanolamine (n-C18:1) transporter via facilitated diffusion (periplasm)
   2-Acyl-sn-glycero-3-phosphoethanolamine (n-C18:1) [periplasm] -> 2-Acyl-sn-glycero-3-phosphoethanolamine (n-C18:1) [cytosol]
   Genes: k141_536_74
   MetaNetX MNXR94756

20. 2-Acyl-sn-glycero-3-phosphoglycerol (n-C12:0) transporter via facilitated diffusion (periplasm)
   2-Acyl-sn-glycero-3-phosphoglycerol (n-C12:0) [periplasm] -> 2-Acyl-sn-glycero-3-phosphoglycerol (n-C12:0) [cytosol]
   Genes: k141_536_74
   MetaNetX MNXR94764

21. 2-Acyl-sn-glycero-3-phosphoglycerol (n-C14:0) transporter via facilitated diffusion (periplasm)
   2-Acyl-sn-glycero-3-phosphoglycerol (n-C14:0) [periplasm] -> 2-Acyl-sn-glycero-3-phosphoglycerol (n-C14:0) [cytosol]
   Genes: k141_536_74
   MetaNetX MNXR94765

22. 2-Acyl-sn-glycero-3-phosphoglycerol (n-C14:1) transporter via facilitated diffusion (periplasm)
   2-Acyl-sn-glycero-3-phosphoglycerol (n-C14:1) [periplasm] -> 2-Acyl-sn-glycero-3-phosphoglycerol (n-C14:1) [cytosol]
   Genes: k141_536_74
   MetaNetX MNXR94766

23. 2-Acyl-sn-glycero-3-phosphoglycerol (n-C16:0) transporter via facilitated diffusion (periplasm)
   2-Acyl-sn-glycero-3-phosphoglycerol (n-C16:0) [periplasm] -> 2-Acyl-sn-glycero-3-phosphoglycerol (n-C16:0) [cytosol]
   Genes: k141_536_74
   MetaNetX MNXR94767

24. 2-Acyl-sn-glycero-3-phosphoglycerol (n-C16:1) transporter via facilitated diffusion (periplasm)
   2-Acyl-sn-glycero-3-phosphoglycerol (n-C16:1) [periplasm] -> 2-Acyl-sn-glycero-3-phosphoglycerol (n-C16:1) [cytosol]
   Genes: k141_536_74
   MetaNetX MNXR94768

25. 2-Acyl-sn-glycero-3-phosphoglycerol (n-C18:0) transporter via facilitated diffusion (periplasm)
   2-Acyl-sn-glycero-3-phosphoglycerol (n-C18:0) [periplasm] -> 2-Acyl-sn-glycero-3-phosphoglycerol (n-C18:0) [cytosol]
   Genes: k141_536_74
   MetaNetX MNXR94769

26. 2-Acyl-sn-glycero-3-phosphoglycerol (n-C18:1) transporter via facilitated diffusion (periplasm)
   2-Acyl-sn-glycero-3-phosphoglycerol (n-C18:1) [periplasm] -> 2-Acyl-sn-glycero-3-phosphoglycerol (n-C18:1) [cytosol]
   Genes: k141_536_74
   MetaNetX MNXR94770

27. 2 ketogluconate transporter
   2-Dehydro-D-gluconate [periplasm] + H+ [periplasm] -> 2-Dehydro-D-gluconate [cytosol] + H+ [cytosol]
   Genes: k141_374_136
   MetaNetX MNXR94790

28. D Glycerate 2 phosphate phosphate antiporter periplasm
   D-Glycerate 2-phosphate [periplasm] + Phosphate [cytosol] -> D-Glycerate 2-phosphate [cytosol] + Phosphate [periplasm]
   Genes: k141_441_403
   MetaNetX MNXR94825

29. H+/Isovalerate symport (periplasm)
   3-Methylbutanoic acid [periplasm] + H+ [periplasm] -> 3-Methylbutanoic acid [cytosol] + H+ [cytosol]
   Genes: k141_751_233
   MetaNetX MNXR94916

30. Na+/Isovalerate symport (periplasm)
   3-Methylbutanoic acid [periplasm] + Sodium [periplasm] -> 3-Methylbutanoic acid [cytosol] + Sodium [cytosol]
   Genes: k141_751_233
   MetaNetX MNXR94917

31. 3 Phospho D glycerate phosphate antiporter periplasm
   3-Phospho-D-glycerate [periplasm] + Phosphate [cytosol] -> 3-Phospho-D-glycerate [cytosol] + Phosphate [periplasm]
   Genes: k141_441_403
   MetaNetX MNXR94972

32. P-aminobenzoyl glutamate:H+ symporter
   4-aminobenzoyl-glutamate [periplasm] + H+ [periplasm] -> 4-aminobenzoyl-glutamate [cytosol] + H+ [cytosol]
   Genes: k141_440_86

33. 4 hydroxyphenylacetate transport in via proton symport periplasm
   4-Hydroxyphenylacetate [periplasm] + H+ [periplasm] -> 4-Hydroxyphenylacetate [cytosol] + H+ [cytosol]
   Genes: k141_251_100
   MetaNetX MNXR95020

34. 4 hydroxyphenylacetate transport in via proton symport periplasm
   4 Hydroxyphenylacetic acid C8H8O3 [periplasm] + H+ [periplasm] -> 4 Hydroxyphenylacetic acid C8H8O3 [cytosol] + H+ [cytosol]
   Genes: k141_251_100
   MetaNetX MNXR137948

35. 4-hydroxy-L-threonine transport
   4-Hydroxy-L-threonine [periplasm] + H+ [periplasm] -> 4-Hydroxy-L-threonine [cytosol] + H+ [cytosol]
   Genes: k141_605_228
   MetaNetX MNXR95026

36. 4 Oxopentanoate transport via Na symport
   4 Oxopentanoate [periplasm] + Sodium [periplasm] -> 4 Oxopentanoate [cytosol] + Sodium [cytosol]
   Genes: k141_751_233

37. 5-Dehydro-D-gluconate transport via proton symport, reversible (periplasm)
   5-Dehydro-D-gluconate [periplasm] + H+ [periplasm] -> 5-Dehydro-D-gluconate [cytosol] + H+ [cytosol]
   Genes: k141_335_106
   Rhea 28819, 28820; MetaNetX MNXR95066

38. 5-Methylthio-D-ribose transport via proton symport (periplasm)
   5-Methylthio-D-ribose [periplasm] + H+ [periplasm] -> 5-Methylthio-D-ribose [cytosol] + H+ [cytosol]
   MetaNetX MNXR95090

39. Acetoacetate transport via proton symport  (periplasm)
   Acetoacetate [periplasm] + H+ [periplasm] -> Acetoacetate [cytosol] + H+ [cytosol]
   Genes: k141_441_387
   MetaNetX MNXR95207

40. Acetaldehyde reversible transport (periplasm)
   Acetaldehyde [periplasm] <-> Acetaldehyde [cytosol]
   Genes: none (spontaneous)
   MetaNetX MNXR95212

41. N-acetylneuraminate proton symport (periplasm)
   N-Acetylneuraminate [periplasm] + H+ [periplasm] -> N-Acetylneuraminate [cytosol] + H+ [cytosol]
   Genes: k141_605_328
   Rhea 28987, 28988; MetaNetX MNXR95291

42. Citrate transport via sodium symport  periplasm
   Cis-Aconitate [periplasm] + Sodium [periplasm] -> Cis-Aconitate [cytosol] + Sodium [cytosol]
   Genes: k141_564_1

43. Cisaconitate transport periplasm
   Cis-Aconitate [periplasm] -> Cis-Aconitate [cytosol]
   Genes: k141_564_1
   MetaNetX MNXR95381

44. O-Acetyl-L-serine export via facilitated transport
   O-Acetyl-L-serine [cytosol] -> O-Acetyl-L-serine [periplasm]
   Genes: k141_31_141 or k141_510_10
   Rhea 29659, 29660; MetaNetX MNXR95416

45. Acetate reversible transport via proton symport (periplasm)
   Acetate [periplasm] + H+ [periplasm] -> Acetate [cytosol] + H+ [cytosol]
   Genes: k141_251_163 or k141_751_233
   MetaNetX MNXR95429

46. Na+/Acetate symport (periplasm)
   Acetate [periplasm] + Sodium [periplasm] -> Acetate [cytosol] + Sodium [cytosol]
   Genes: k141_751_233
   MetaNetX MNXR95430

47. Acetate transport in via proton symport
   Acetate [periplasm] + 2 H+ [periplasm] -> Acetate [cytosol] + 2 H+ [cytosol]
   Genes: k141_139_12

48. Adenine transport via proton symport (reversible) (periplasm)
   Adenine [periplasm] + H+ [periplasm] -> Adenine [cytosol] + H+ [cytosol]
   Genes: k141_374_110 or k141_374_158 or k141_374_98
   Rhea 28719, 28720; MetaNetX MNXR95446

49. Adenosine transport in via proton symport (periplasm)
   Adenosine [periplasm] + H+ [periplasm] -> Adenosine [cytosol] + H+ [cytosol]
   Genes: k141_441_535 or k141_605_71
   Rhea 29987, 29988; MetaNetX MNXR95461

50. AEP transport via ABC system periplasm
   2-Aminoethylphosphonate [periplasm] + ATP [cytosol] + H2O [cytosol] -> 2-Aminoethylphosphonate [cytosol] + ADP [cytosol] + H+ [cytosol] + Phosphate [cytosol]
   Genes: k141_510_163 or (k141_251_216 and k141_442_474) or (k141_751_199 and k141_751_200 and k141_751_201)
   Rhea 32775, 32776; MetaNetX MNXR95498

51. Aminoimidazole riboside facilitated transport periplasm
   Aminoimidazole-riboside [periplasm] <-> Aminoimidazole-riboside [cytosol]
   MetaNetX MNXR95648

52. 2-oxoglutarate reversible transport via symport (periplasm)
   2-Oxoglutarate [periplasm] + H+ [periplasm] -> 2-Oxoglutarate [cytosol] + H+ [cytosol]
   Genes: k141_510_1
   Rhea 29011, 29012; MetaNetX MNXR95661

53. D-alanyl-D-alanine (DalaDala) transport via ABC system (periplasm)
   D-Alanyl-D-alanine [periplasm] + ATP [cytosol] + H2O [cytosol] -> ADP [cytosol] + D-Alanyl-D-alanine [cytosol] + H+ [cytosol] + Phosphate [cytosol]
   Genes: (k141_106_10 and k141_106_11 and k141_106_7 and k141_106_9) or (k141_106_10 and k141_106_11 and k141_106_7 and k141_106_8 and k141_106_9) or (k141_11_2 and k141_11_3 and k141_11_4 and k141_11_5 and k141_11_6)
   MetaNetX MNXR95677

54. Allantoin transport in via proton symport (periplasm)
   Allantoin [periplasm] + H+ [periplasm] -> Allantoin [cytosol] + H+ [cytosol]
   Genes: k141_521_8
   MetaNetX MNXR95770

55. D-allose transport via ABC system (periplasm)
   D-Allose [periplasm] + ATP [cytosol] + H2O [cytosol] -> ADP [cytosol] + D-Allose [cytosol] + H+ [cytosol] + Phosphate [cytosol]
   Genes: k141_374_198 and k141_374_199 and k141_441_314
   MetaNetX MNXR95775

56. Ampicilin transport  periplasm
   Ampicillin [periplasm] -> Ampicillin [cytosol]

57. L-asparagine reversible transport via proton symport (periplasm)
   L-Asparagine [periplasm] + H+ [periplasm] -> L-Asparagine [cytosol] + H+ [cytosol]
   Genes: k141_440_6
   MetaNetX MNXR96066

58. Arsenite efflux via ATP hydrolysis (periplasm), EC 3.6.3.16
   Arsenite [cytosol] + ATP [cytosol] + H2O [cytosol] -> ADP [cytosol] + Arsenite [periplasm] + H+ [cytosol] + Phosphate [cytosol]
   Genes: k141_335_19
   Rhea 11348, 11349; MetaNetX MNXR96072

59. Arsenate reversible transport via symport (periplasm)
   Arsenate [periplasm] + H+ [periplasm] -> Arsenate [cytosol] + H+ [cytosol]
   Genes: k141_335_29 or k141_605_108
   MetaNetX MNXR96074

60. L-aspartate transport via ABC system (periplasm), EC 3.6.3.21
   L-Aspartate [periplasm] + ATP [cytosol] + H2O [cytosol] -> ADP [cytosol] + L-Aspartate [cytosol] + H+ [cytosol] + Phosphate [cytosol]
   Genes: (k141_521_119 and k141_521_120 and k141_521_121 and k141_521_122) or (k141_605_379 and k141_605_380 and k141_605_381 and k141_605_382)
   Rhea 29039, 29040; MetaNetX MNXR96103

61. L-aspartate uptake via facillitated diffusion
   L-Aspartate [periplasm] <-> L-Aspartate [cytosol]
   Genes: k141_441_11

62. Succinate:aspartate antiporter (periplasm)
   L-Aspartate [periplasm] + Succinate [cytosol] <-> L-Aspartate [cytosol] + Succinate [periplasm]
   Genes: k141_521_89 or k141_751_150 or k141_751_181
   Rhea 29343, 29344; MetaNetX MNXR104611

63. Succinate transport via diffusion in (periplasm)
   Succinate [periplasm] <-> Succinate [cytosol]
   Genes: k141_441_11

64. Citrate transport via succinate antiport (periplasm)
   Citrate [periplasm] + Succinate [cytosol] -> Citrate [cytosol] + Succinate [periplasm]
   Genes: k141_521_80
   Rhea 28835, 28836; MetaNetX MNXR96752

65. Succinate transport via proton symport (2 H) (periplasm)
   2 H+ [periplasm] + Succinate [periplasm] -> 2 H+ [cytosol] + Succinate [cytosol]
   Genes: k141_139_12 or k141_251_163
   Rhea 29303, 29304; MetaNetX MNXR104620

66. Succinate:fumarate antiporter (periplasm)
   Fumarate [periplasm] + Succinate [cytosol] <-> Fumarate [cytosol] + Succinate [periplasm]
   Genes: k141_521_89 or k141_751_150 or k141_751_181
   Rhea 29323, 29324; MetaNetX MNXR104633

67. Fumarate transport via diffusion in (periplasm)
   Fumarate [periplasm] <-> Fumarate [cytosol]
   Genes: k141_441_11

68. Succintate transport via proton symport (3 H) (periplasm)
   3 H+ [periplasm] + Succinate [periplasm] -> 3 H+ [cytosol] + Succinate [cytosol]
   Genes: k141_751_150 or k141_751_181
   MetaNetX MNXR104621

69. Succinate:malate antiporter (periplasm)
   L-Malate [periplasm] + Succinate [cytosol] <-> L-Malate [cytosol] + Succinate [periplasm]
   Genes: k141_521_89 or k141_751_150 or k141_751_181
   Rhea 29327, 29328; MetaNetX MNXR97456

70. Succinate:D-tartrate antiporter (periplasm)
   Succinate [cytosol] + D-tartrate [periplasm] <-> Succinate [periplasm] + D-tartrate [cytosol]
   Genes: k141_751_181
   Rhea 34763, 34764; MetaNetX MNXR104642

71. Tartrate/succinate antiporter (periplasm)
   Succinate [cytosol] + L-tartrate [periplasm] <-> Succinate [periplasm] + L-tartrate [cytosol]
   Genes: k141_605_175
   Rhea 29259, 29260; MetaNetX MNXR104723

72. Aspartate transport via proton symport (2 H) (periplasm)
   L-Aspartate [periplasm] + 2 H+ [periplasm] -> L-Aspartate [cytosol] + 2 H+ [cytosol]
   Genes: k141_139_12
   Rhea 29287, 29288; MetaNetX MNXR96104

73. L-asparate transport via proton symport (3 H) (periplasm)
   L-Aspartate [periplasm] + 3 H+ [periplasm] -> L-Aspartate [cytosol] + 3 H+ [cytosol]
   Genes: k141_751_150 or k141_751_181
   MetaNetX MNXR96105

74. L-aspartate transport in via proton symport (periplasm)
   L-Aspartate [periplasm] + H+ [periplasm] -> L-Aspartate [cytosol] + H+ [cytosol]
   Genes: k141_751_223
   MetaNetX MNXR96106

75. Beta-alanine transport in via proton symport (periplasm)
   Beta-Alanine [periplasm] + H+ [periplasm] -> Beta-Alanine [cytosol] + H+ [cytosol]
   Genes: k141_464_53 or k141_656_158 or k141_751_73
   Rhea 29459, 29460; MetaNetX MNXR96212

76. Bicarbonate transport via ABC system (periplasm)
   ATP [cytosol] + H2O [cytosol] + Bicarbonate [periplasm] -> ADP [cytosol] + H+ [cytosol] + Bicarbonate [cytosol] + Phosphate [cytosol]
   Genes: k141_107_127
   MetaNetX MNXR96227

77. Biotin transport via proton symport (periplasm)
   Biotin [periplasm] + H+ [periplasm] -> Biotin [cytosol] + H+ [cytosol]
   MetaNetX MNXR96334

78. Butanesulfonate transport via ABC system (periplasm)
   ATP [cytosol] + Butanesulfonate [periplasm] + H2O [cytosol] -> ADP [cytosol] + Butanesulfonate [cytosol] + H+ [cytosol] + Phosphate [cytosol]
   Genes: k141_107_127 or k141_441_244 or (k141_107_126 and k141_107_127) or (k141_441_244 and k141_441_247) or (k141_107_126 and k141_107_127 and k141_107_128) or (k141_441_244 and k141_441_246 and k141_441_247)
   MetaNetX MNXR96350

79. Butyrate transport via proton symport, reversible (periplasm)
   Butyrate (n-C4:0) [periplasm] + H+ [periplasm] -> Butyrate (n-C4:0) [cytosol] + H+ [cytosol]
   Genes: k141_441_387 or k141_751_233
   MetaNetX MNXR96353

80. Butyrate transport via sodium symport (periplasm)
   Butyrate (n-C4:0) [periplasm] + Sodium [periplasm] -> Butyrate (n-C4:0) [cytosol] + Sodium [cytosol]
   Genes: k141_751_233
   MetaNetX MNXR96354

81. Benzyl alcohol transport in via proton symport (periplasm)
   Benzyl alcohol [periplasm] + H+ [periplasm] -> Benzyl alcohol [cytosol] + H+ [cytosol]
   MetaNetX MNXR96360

82. Benzoate transport in via proton symport (periplasm)
   Benzoate [periplasm] + H+ [periplasm] -> Benzoate [cytosol] + H+ [cytosol]
   Genes: k141_107_136
   MetaNetX MNXR96371

83. Benzoate transport in via proton symport  2H
   Benzoate [periplasm] + 2 H+ [periplasm] -> Benzoate [cytosol] + 2 H+ [cytosol]
   Genes: k141_139_12

84. Calcium transport via ABC system (periplasm), EC 3.6.3.8
   ATP [cytosol] + Calcium [periplasm] + H2O [cytosol] -> ADP [cytosol] + Calcium [cytosol] + H+ [cytosol] + Phosphate [cytosol]
   Genes: k141_751_42
   Rhea 18105, 18106; MetaNetX MNXR96434

85. Catechol transport via diffusion   periplasm
   Catechol [periplasm] <-> Catechol [cytosol]
   MetaNetX MNXR96459

86. L-Cysteinylglycine (Cys-Gly) transport via ABC system (periplasm)
   ATP [cytosol] + Cys Gly [periplasm] + H2O [cytosol] -> ADP [cytosol] + Cys Gly [cytosol] + H+ [cytosol] + Phosphate [cytosol]
   Genes: k141_11_2 and k141_11_3 and k141_11_4 and k141_11_5 and k141_11_6
   MetaNetX MNXR96656

87. Choline transport via ABC system (periplasm)
   ATP [cytosol] + Choline [periplasm] + H2O [cytosol] -> ADP [cytosol] + Choline [cytosol] + H+ [cytosol] + Phosphate [cytosol]
   Genes: (k141_442_445 and k141_442_446) or (k141_656_143 and k141_656_144) or (k141_442_445 and k141_442_446 and k141_442_447) or (k141_442_445 and k141_442_446 and k141_442_447 and k141_442_448)
   Rhea 38715, 38716; MetaNetX MNXR96691

88. Choline transport via proton symport (periplasm)
   Choline [periplasm] + H+ [periplasm] -> Choline [cytosol] + H+ [cytosol]
   Genes: k141_107_178 or k141_442_97
   Rhea 28843, 28844; MetaNetX MNXR96692

89. Choline  sodium cotransport
   Choline [periplasm] + Sodium [periplasm] -> Choline [cytosol] + Sodium [cytosol]
   Genes: k141_442_371

90. Citrate transport via sodium symport  periplasm
   Citrate [periplasm] + Sodium [periplasm] -> Citrate [cytosol] + Sodium [cytosol]
   Genes: k141_564_1

91. Citrate proton symport periplasm
   Citrate [periplasm] + H+ [periplasm] -> Citrate [cytosol] + H+ [cytosol]
   Genes: k141_442_277 or k141_510_1
   Rhea 32123, 32124; MetaNetX MNXR96746

92. Citrate transport periplasm
   Citrate [periplasm] -> Citrate [cytosol]
   Genes: k141_564_1
   Rhea 33183, 33184; MetaNetX MNXR96756

93. Chloramphenicol transport via diffusion  periplasm to cytosol
   Chloramphenicol [periplasm] -> Chloramphenicol [cytosol]

94. CO2 transporter via diffusion (periplasm)
   CO2 [periplasm] <-> CO2 [cytosol]
   Genes: none (spontaneous)
   MetaNetX MNXR96810

95. Coprogen transport via ABC system (periplasm)
   ATP [cytosol] + Coprogen [periplasm] + H2O [cytosol] -> ADP [cytosol] + Coprogen [cytosol] + H+ [cytosol] + Phosphate [cytosol]
   Genes: k141_251_298 and k141_251_299 and k141_251_300
   MetaNetX MNXR96873

96. Creatine transport via proton symport  reversible  periplasm
   Creatine cytosol [periplasm] + H+ [periplasm] -> Creatine cytosol [cytosol] + H+ [cytosol]
   Genes: k141_751_194

97. L-carnitine transport via ABC system (periplasm)
   ATP [cytosol] + L-Carnitine [periplasm] + H2O [cytosol] -> ADP [cytosol] + L-Carnitine [cytosol] + H+ [cytosol] + Phosphate [cytosol]
   Genes: (k141_442_445 and k141_442_446) or (k141_656_143 and k141_656_144) or (k141_656_142 and k141_656_143 and k141_656_144)
   Rhea 38719, 38720; MetaNetX MNXR96905

98. L-carnitine outward transport (H+ antiport)
   L-Carnitine [periplasm] + H+ [periplasm] -> L-Carnitine [cytosol] + H+ [cytosol]
   Genes: k141_751_194
   MetaNetX MNXR96907

99. Carnitine/butyrobetaine antiporter (periplasm)
   L-Carnitine [periplasm] + Gamma-butyrobetaine [cytosol] -> L-Carnitine [cytosol] + Gamma-butyrobetaine [periplasm]
   Genes: k141_251_192
   Rhea 29427, 29428; MetaNetX MNXR96908

100. Cytosine transport in via proton symport (periplasm)
   Cytosine [periplasm] + H+ [periplasm] -> Cytosine [cytosol] + H+ [cytosol]
   Genes: k141_107_153
   Rhea 29935, 29936; MetaNetX MNXR96929

101. Crotonobetaine transport via ABC system (periplasm)
   ATP [cytosol] + Crotonobetaine [periplasm] + H2O [cytosol] -> ADP [cytosol] + Crotonobetaine [cytosol] + H+ [cytosol] + Phosphate [cytosol]
   Genes: k141_656_142 and k141_656_143 and k141_656_144
   MetaNetX MNXR96938

102. Cronobetaine outward transport (H+ antiport)
   Crotonobetaine [periplasm] + H+ [periplasm] <-> Crotonobetaine [cytosol] + H+ [cytosol]
   Genes: k141_751_194
   MetaNetX MNXR96939

103. Copper transport via ABC system (periplasm), EC 3.6.3.4
   ATP [cytosol] + Copper [periplasm] + H2O [cytosol] -> ADP [cytosol] + Copper [cytosol] + H+ [cytosol] + Phosphate [cytosol]
   Genes: k141_107_13 or (k141_442_171 and k141_442_172)
   Rhea 10376, 10377; MetaNetX MNXR96952

104. Cyanate transport via proton symport  periplasm
   Hydrogen cyanide [periplasm] + H+ [periplasm] -> Hydrogen cyanide [cytosol] + H+ [cytosol]
   Genes: k141_107_148 or k141_442_87

105. Cyanate transport via proton symport (periplasm)
   Cyanate [periplasm] + H+ [periplasm] -> Cyanate [cytosol] + H+ [cytosol]
   Genes: k141_107_148
   Rhea 29231, 29232; MetaNetX MNXR96962

106. D-cysteine uptake via ABC system (periplasm)
   ATP [cytosol] + D-Cysteine [periplasm] + H2O [cytosol] -> ADP [cytosol] + D-Cysteine [cytosol] + H+ [cytosol] + Phosphate [cytosol]
   MetaNetX MNXR96996

107. Cytidine transport in via proton symport (periplasm)
   Cytidine [periplasm] + H+ [periplasm] -> Cytidine [cytosol] + H+ [cytosol]
   Genes: k141_441_535 or k141_605_71
   Rhea 29983, 29984; MetaNetX MNXR97044

108. Deoxyadenosine transport in via proton symport (periplasm)
   Deoxyadenosine [periplasm] + H+ [periplasm] -> Deoxyadenosine [cytosol] + H+ [cytosol]
   Genes: k141_441_535 or k141_605_71
   Rhea 29979, 29980; MetaNetX MNXR97080

109. D-alanine transport via ABC peptide transporter
   D-Alanine [periplasm] + ATP [cytosol] + H2O [cytosol] -> ADP [cytosol] + D-Alanine [cytosol] + H+ [cytosol] + Phosphate [cytosol]
   Genes: k141_335_59 and k141_335_64 and k141_335_65 and k141_335_66 and k141_335_67

110. D-alanine transport in via proton symport (periplasm)
   D-Alanine [periplasm] + H+ [periplasm] -> D-Alanine [cytosol] + H+ [cytosol]
   Genes: k141_464_53 or k141_751_73
   Rhea 28903, 28904; MetaNetX MNXR97135

111. M-diaminopimelic acid ABC transport (periplasm)
   Meso-2,6-Diaminoheptanedioate [periplasm] + ATP [cytosol] + H2O [cytosol] -> Meso-2,6-Diaminoheptanedioate [cytosol] + ADP [cytosol] + H+ [cytosol] + Phosphate [cytosol]
   Genes: k141_442_227
   MetaNetX MNXR97146

112. Deoxycytidine transport in via proton symport (periplasm)
   Deoxycytidine [periplasm] + H+ [periplasm] -> Deoxycytidine [cytosol] + H+ [cytosol]
   Genes: k141_441_535 or k141_605_71
   Rhea 29975, 29976; MetaNetX MNXR97209

113. 2-dehydro-3-deoxy-D-gluconate transport via proton symport, reversible (periplasm)
   2-Dehydro-3-deoxy-D-gluconate [periplasm] + H+ [periplasm] -> 2-Dehydro-3-deoxy-D-gluconate [cytosol] + H+ [cytosol]
   Genes: k141_710_59
   Rhea 29943, 29944; MetaNetX MNXR138207

114. Deoxyguanosine transport in via proton symport (periplasm)
   Deoxyguanosine [periplasm] + H+ [periplasm] -> Deoxyguanosine [cytosol] + H+ [cytosol]
   Genes: k141_605_71
   MetaNetX MNXR97325

115. Deoxyinosine transport in via proton symport (periplasm)
   Deoxyinosine [periplasm] + H+ [periplasm] -> Deoxyinosine [cytosol] + H+ [cytosol]
   Genes: k141_605_71
   Rhea 29971, 29972; MetaNetX MNXR97465

116. Deoxy D ribose transport via proton symport periplasm
   Deoxyribose [periplasm] + H+ [periplasm] -> Deoxyribose [cytosol] + H+ [cytosol]
   Genes: k141_656_21
   MetaNetX MNXR97784

117. D-serine transport in via proton symport (periplasm)
   H+ [periplasm] + D-Serine [periplasm] -> H+ [cytosol] + D-Serine [cytosol]
   Genes: k141_464_53 or k141_751_73
   MetaNetX MNXR97798

118. Deoxyuridine transport in via proton symport (periplasm)
   Deoxyuridine [periplasm] + H+ [periplasm] -> Deoxyuridine [cytosol] + H+ [cytosol]
   Genes: k141_441_535 or k141_605_71
   Rhea 29967, 29968; MetaNetX MNXR97820

119. 1-deoxy-d-xyluose transport
   1-deoxy-D-xylulose [periplasm] + H+ [periplasm] -> 1-deoxy-D-xylulose [cytosol] + H+ [cytosol]
   MetaNetX MNXR97834

120. D-lactate transport via proton symport (periplasm)
   H+ [periplasm] + D-Lactate [periplasm] -> H+ [cytosol] + D-Lactate [cytosol]
   Genes: k141_374_50 or k141_605_88
   MetaNetX MNXR97838

121. Ethanolamine transport in via proton symport
   Ethanolamine [periplasm] + H+ [periplasm] -> Ethanolamine [cytosol] + H+ [cytosol]
   Genes: k141_510_142
   MetaNetX MNXR97975

122. Ethanesulfonate transport via ABC system (periplasm)
   ATP [cytosol] + Ethanesulfonate [periplasm] + H2O [cytosol] -> ADP [cytosol] + Ethanesulfonate [cytosol] + H+ [cytosol] + Phosphate [cytosol]
   Genes: k141_107_127 or k141_441_244 or (k141_107_126 and k141_107_127) or (k141_441_244 and k141_441_247) or (k141_107_126 and k141_107_127 and k141_107_128) or (k141_441_244 and k141_441_246 and k141_441_247)
   MetaNetX MNXR97977

123. Ethanol reversible transport via diffusion (periplasm)
   Ethanol [periplasm] <-> Ethanol [cytosol]
   Genes: none (spontaneous)
   Rhea 35267, 35268; MetaNetX MNXR97980

124. Fructose-6-phosphate transport via phosphate antiport (periplasm)
   D-Fructose 6-phosphate [periplasm] + 2 Phosphate [cytosol] -> D-Fructose 6-phosphate [cytosol] + 2 Phosphate [periplasm]
   Genes: k141_374_112
   MetaNetX MNXR99079

125. Fatty-acid--CoA ligase (butanoate transport via vectoral Co-A coupling)
   ATP [cytosol] + Butyrate (n-C4:0) [periplasm] + CoA [cytosol] + H+ [periplasm] -> AMP [cytosol] + Butanoyl-CoA [cytosol] + H+ [cytosol] + Diphosphate [cytosol]
   Genes: k141_251_189
   MetaNetX MNXR99201

126. Fatty-acid--CoA ligase (isovalerate transport via vectoral Co-A coupling)
   3-Methylbutanoic acid [periplasm] + ATP [cytosol] + CoA [cytosol] + H+ [periplasm] -> AMP [cytosol] + H+ [cytosol] + Isovaleryl-CoA [cytosol] + Diphosphate [cytosol]
   Genes: k141_251_189
   MetaNetX MNXR99202

127. Fatty-acid--CoA ligase (pentanoate / valerate transport via vectoral Co-A coupling)
   ATP [cytosol] + CoA [cytosol] + H+ [periplasm] + Pentanoate [periplasm] -> AMP [cytosol] + H+ [cytosol] + Diphosphate [cytosol] + Pentanoyl-CoA [cytosol]
   Genes: k141_251_189 or k141_31_6 or k141_442_101
   MetaNetX MNXR99203

128. FAD transporter, periplasm
   FAD [cytosol] -> FAD [periplasm]
   Genes: k141_442_280

129. Formaldehyde transport via diffusion (periplasm)
   Formaldehyde [periplasm] <-> Formaldehyde [cytosol]
   Genes: none (spontaneous)
   MetaNetX MNXR99238

130. Iron (III) transport via ABC system (GTP) (periplasm)
   Iron (Fe3+) [periplasm] + GTP [cytosol] + H2O [cytosol] -> Iron (Fe3+) [cytosol] + GDP [cytosol] + H+ [cytosol] + Phosphate [cytosol]
   Genes: k141_335_112
   MetaNetX MNXR99513

131. Enterochelin transport2 via ABC system periplasm
   ATP [cytosol] + Enterochelin [cytosol] + H2O [cytosol] -> ADP [cytosol] + Enterochelin [periplasm] + H+ [cytosol] + Phosphate [cytosol]
   Genes: k141_107_49 or k141_441_266
   MetaNetX MNXR99542

132. Enterochelin transport (secretion)
   Enterochelin [cytosol] + H+ [periplasm] -> Enterochelin [periplasm] + H+ [cytosol]
   Genes: k141_521_58
   Rhea 29435, 29436; MetaNetX MNXR99550

133. FMN transporter, periplasm
   FMN C17H19N4O9P [cytosol] -> FMN C17H19N4O9P [periplasm]
   Genes: k141_442_280

134. Fructoselysine transport via proton symport (periplasm)
   Fructoselysine [periplasm] + H+ [periplasm] -> Fructoselysine [cytosol] + H+ [cytosol]
   Genes: k141_335_152
   MetaNetX MNXR99656

135. D-fructuronate transport via proton symport, reversible (periplasm)
   D-Fructuronate [periplasm] + H+ [periplasm] -> D-Fructuronate [cytosol] + H+ [cytosol]
   Genes: k141_251_65
   Rhea 28871, 28872; MetaNetX MNXR99658

136. L-fucose transport via proton symport (periplasm)
   L-Fucose [periplasm] + H+ [periplasm] -> L-Fucose [cytosol] + H+ [cytosol]
   Genes: k141_656_21
   MetaNetX MNXR99703

137. Fumarate transport via proton symport (2 H) (periplasm)
   Fumarate [periplasm] + 2 H+ [periplasm] -> Fumarate [cytosol] + 2 H+ [cytosol]
   Genes: k141_139_12
   Rhea 29331, 29332; MetaNetX MNXR99711

138. Fumarate transport via proton symport (3 H) (periplasm)
   Fumarate [periplasm] + 3 H+ [periplasm] -> Fumarate [cytosol] + 3 H+ [cytosol]
   Genes: k141_521_89 or k141_751_150 or k141_751_181
   MetaNetX MNXR99712

139. Sn-glycerol-3-phosphocholine transport via ABC system (periplasm)
   ATP [cytosol] + Sn-Glycero-3-phosphocholine [periplasm] + H2O [cytosol] -> ADP [cytosol] + Sn-Glycero-3-phosphocholine [cytosol] + H+ [cytosol] + Phosphate [cytosol]
   Genes: k141_335_68 and k141_335_69 and k141_335_70 and k141_335_71
   MetaNetX MNXR99873

140. Sn-glycerol-3-phosphoethanolamine transport via ABC system (periplasm)
   ATP [cytosol] + Sn-Glycero-3-phosphoethanolamine [periplasm] + H2O [cytosol] -> ADP [cytosol] + Sn-Glycero-3-phosphoethanolamine [cytosol] + H+ [cytosol] + Phosphate [cytosol]
   Genes: k141_335_68 and k141_335_69 and k141_335_70 and k141_335_71
   MetaNetX MNXR99883

141. Sn-glycerol-3-phosphoglycerol transport via ABC system (periplasm)
   ATP [cytosol] + Glycerophosphoglycerol [periplasm] + H2O [cytosol] -> ADP [cytosol] + Glycerophosphoglycerol [cytosol] + H+ [cytosol] + Phosphate [cytosol]
   Genes: k141_335_68 and k141_335_69 and k141_335_70 and k141_335_71
   MetaNetX MNXR99885

142. Sn-glycerol-3-phosphoethanolamine transport via ABC system (periplasm)
   ATP [cytosol] + Sn-Glycero-3-phospho-1-inositol [periplasm] + H2O [cytosol] -> ADP [cytosol] + Sn-Glycero-3-phospho-1-inositol [cytosol] + H+ [cytosol] + Phosphate [cytosol]
   Genes: k141_335_68 and k141_335_69 and k141_335_70 and k141_335_71
   MetaNetX MNXR99887

143. Sn-glycerol-3-phosphoserine transport via ABC system (periplasm)
   ATP [cytosol] + Glycerophosphoserine [periplasm] + H2O [cytosol] -> ADP [cytosol] + Glycerophosphoserine [cytosol] + H+ [cytosol] + Phosphate [cytosol]
   Genes: k141_335_68 and k141_335_69 and k141_335_70 and k141_335_71
   MetaNetX MNXR99892

144. Glucose-6-phosphate transport via phosphate antiport (periplasm)
   D-Glucose 6-phosphate [periplasm] + 2 Phosphate [cytosol] -> D-Glucose 6-phosphate [cytosol] + 2 Phosphate [periplasm]
   Genes: k141_374_112
   MetaNetX MNXR99913

145. L-galactonate transport via proton symport (periplasm)
   L-Galactonate [periplasm] + H+ [periplasm] -> L-Galactonate [cytosol] + H+ [cytosol]
   Genes: k141_251_109 or k141_757_9
   Rhea 28823, 28824; MetaNetX MNXR99958

146. D-galactonate transport via proton symport (periplasm)
   D-Galactonate [periplasm] + H+ [periplasm] -> D-Galactonate [cytosol] + H+ [cytosol]
   Genes: k141_374_136
   Rhea 29835, 29836; MetaNetX MNXR99960

147. D-galactarte transport via proton symport, reversible (periplasm)
   D-Galactarate [periplasm] + H+ [periplasm] -> D-Galactarate [cytosol] + H+ [cytosol]
   Genes: k141_374_136 or k141_605_236 or k141_656_33
   MetaNetX MNXR99962

148. D-galacturonate transport via proton symport, reversible (periplasm)
   D-Galacturonate [periplasm] + H+ [periplasm] -> D-Galacturonate [cytosol] + H+ [cytosol]
   Genes: k141_605_203 or (k141_605_62 and k141_751_84)
   MetaNetX MNXR100020

149. D-galactose transport via ABC system (periplasm), EC 3.6.3.17
   ATP [cytosol] + D-Galactose [periplasm] + H2O [cytosol] -> ADP [cytosol] + D-Galactose [cytosol] + H+ [cytosol] + Phosphate [cytosol]
   Genes: (k141_441_313 and k141_441_314 and k141_441_315) or (k141_751_53 and k141_751_54 and k141_751_56) or (k141_751_53 and k141_751_54 and k141_751_55 and k141_751_56)
   MetaNetX MNXR100023

150. D-galactose transport in via proton symport (periplasm)
   D-Galactose [periplasm] + H+ [periplasm] -> D-Galactose [cytosol] + H+ [cytosol]
   Genes: k141_605_47
   Rhea 29019, 29020; MetaNetX MNXR100026

Subsystem: Transport, Inner Membrane